One subsystem of 1262992.0 (lanl/friendlyNets), a genome-scale metabolic model of Firmicutes bacterium CAG:83: 11 reactions and 7 genes.
The model file names no subsystems; reactions are grouped by the subsystem or pathway that their identifiers have in BiGG, VMH, KEGG or MetaCyc, so a group may be only a fragment of its pathway.

reaction | equation | compartment | EC | gene rule | PMID
1-Deoxy-D-xylulose-5-phosphate isomeroreductase | 2-C-methyl-D-erythritol4-phosphate + NADP <-> 1-deoxy-D-xylulose5-phosphate + NADPH + H+ | cytosol | 1.1.1.267 | CCX74115.1 | -
CTP: 2-C-Methyl-D-erythritol 4-phosphate cytidylyltransferase | CTP + 2-C-methyl-D-erythritol4-phosphate -> PPi + 4--cytidine5-diphospho-2-C-methyl-D-erythritol | cytosol | 2.7.7.60 | CCX72740.1 | -
ATP:4-(Cytidine 5'-diphospho)-2-C-methyl-D-erythritol 2-phosphotransferase | 4--cytidine5-diphospho-2-C-methyl-D-erythritol + ATP -> ADP + H+ + 2-phospho-4--cytidine5-diphospho-2-C-methyl-D-erythritol | cytosol | 2.7.1.148 | CCX73156.1 | -
2-Phospho-4-(cytidine 5'-diphospho)-2-C-methyl-D-erythritol CMP-lyase (cyclizing) | 2-phospho-4--cytidine5-diphospho-2-C-methyl-D-erythritol <-> 2-C-methyl-D-erythritol2-4-cyclodiphosphate + CMP | cytosol | 4.6.1.12 | CCX72739.1 | -
(E)-4-hydroxy-3-methylbut-2-en-1-yl-diphosphate:oxidized ferredoxinoxidoreductase (hydrating) | 2 H+ + 2-C-methyl-D-erythritol2-4-cyclodiphosphate + 2 Reducedferredoxin -> H2O + 1-Hydroxy-2-methyl-2-butenyl 4-diphosphate + 2 Oxidizedferredoxin | cytosol | 1.17.7.1 | - | -
1-hydroxy-2-methyl-2-(E)-butenyl 4-diphosphate reductase (dmpp) | 1-Hydroxy-2-methyl-2-butenyl 4-diphosphate + NADH + H+ -> DMAPP + H2O + NAD | cytosol | 1.17.1.2 | CCX72947.1 | -
Dimethylallyl-diphosphate:isopentenyl-diphosphate | Isopentenyldiphosphate + DMAPP -> PPi + H+ + Geranyldiphosphate | cytosol | 2.5.1.1 | - | -
Geranyl-diphosphate:isopentenyl-diphosphate geranyltrans-transferase | Geranyldiphosphate + Isopentenyldiphosphate -> PPi + H+ + Farnesyldiphosphate | cytosol | 2.5.1.10 | CCX75200.1 | -
(2E,6E)-farnesyl-diphosphate:isopentenyl-diphosphate farnesyltranstransferase (adding 4 isopentenyl units) | 4 Isopentenyldiphosphate + Farnesyldiphosphate -> 4 PPi + 4 H+ + all-trans-Heptaprenyl diphosphate | cytosol | 2.5.1.30 | CCX72501.1 | -
isopentenyl-diphosphate:NAD(P)+ oxidoreductase | NADPH + H+ + 1-Hydroxy-2-methyl-2-butenyl 4-diphosphate -> H2O + NADP + Isopentenyldiphosphate | cytosol | 1.17.1.2 | CCX72947.1 | -
(2E,6E)-farnesyl-diphosphate:isopentenyl-diphosphate cistransferase (adding 8 isopentenyl units) | 7 Isopentenyldiphosphate + trans,trans,cis-Geranylgeranyl diphosphate -> 7 PPi + 7 H+ + Bactoprenyl diphosphate | cytosol | 2.5.1.31 | - | -

Genes: CCX74115.1, CCX72739.1, CCX73156.1, CCX72947.1, CCX72740.1, CCX75200.1, CCX72501.1

Subsystem: Terpenoid backbone biosynthesis